A KEGG organism pathway
Organism: Mycolicibacterium sp. ELW1
Derived from the reference map by orthology, which does not show that the pathway is active here.
Only part of this genome's gene assignments is listed here.

## Reactions
- L-Glutamate + L-Cysteine => gamma-L-Glutamyl-L-cysteine. ATP + L-Glutamate + L-Cysteine <=> ADP + Orthophosphate + gamma-L-Glutamyl-L-cysteine (R00894, EC 6.3.2.2). Catalysed by glutamate---cysteine ligase: egtA (ACRDU6_01355).

The pathway described above: Histidine metabolism - Mycolicibacterium sp. ELW1
KEGG pathway myce00340
Class: Metabolism > Amino acid metabolism
